Tetrahydrobiopterin metabolism in Escherichia coli M718
Subsystem of AGORA2 Escherichia coli M718, a genome-scale metabolic model of Escherichia coli M718, version 2.01. It holds 3 reactions and 2 genes.

1. 6, 7-Dihydropteridine Reductase, EC 1.5.1.34
   6,7-dihydrobiopterin + H+ + NADH => NAD+ + 5,6,7,8-tetrahydrobiopterin  (cytosol)
   Genes: ECJG_RS20585

2. GTP Cyclohydrolase I, EC 3.5.4.16
   GTP + H2O => 7,8-dihydroneopterin 3-triphosphate(4-) + Formate + H+  (cytosol)
   Genes: 656419.3.2908_1.peg

3. NADPH:6, 7-Dihydropteridine Oxidoreductase Ec:1.5.1.34
   6,7-dihydrobiopterin + H+ + NADPH => NADP+ + 5,6,7,8-tetrahydrobiopterin  (cytosol)
   Genes: ECJG_RS20585

Genes: ECJG_RS20585, 656419.3.2908_1.peg